A KEGG organism pathway
Organism: Prochlorococcus marinus MIT 9312 (Prokaryotes > Bacteria > Cyanobacteriota > Prochlorococcus)
Projected from a reference pathway through KEGG orthologs, so not all of it need apply to this organism.

Reactions:
  Indole-3-acetaldehyde => Indole-3-acetate. Indole-3-acetaldehyde + NAD+ + H2O <=> Indole-3-acetate + NADH + H+ (R02678, EC 1.2.1.3). Catalysed by aldehyde dehydrogenase (NAD+): PMT9312_0337.
  2-Oxoadipate => Glutaryl-CoA. 2-Oxoadipate + CoA + NAD+ <=> Glutaryl-CoA + CO2 + NADH + H+ (R01933, EC 1.2.1.-). Catalysed by dihydrolipoyl dehydrogenase: PMT9312_1394.
  5-Hydroxyindoleacetaldehyde => 5-Hydroxyindoleacetate. 5-Hydroxyindoleacetaldehyde + NAD+ + H2O <=> 5-Hydroxyindoleacetate + H+ + NADH (R04903, EC 1.2.1.3). Catalysed by aldehyde dehydrogenase (NAD+): PMT9312_0337.

This pathway is Tryptophan metabolism - Prochlorococcus marinus MIT 9312.
KEGG pathway pmi00380
Class: Metabolism > Amino acid metabolism
